One subsystem of blankName (saracardoso/Metabolic_Models), a genome-scale metabolic model of Homo sapiens: 13 reactions and 29 genes.

- O2 + tetrahydrobiopterin + tryptophan => 4alpha-hydroxytetrahydrobiopterin + 5-hydroxy-L-tryptophan in the cytosol. MAR04537 (EC 1.14.16.4), encoded by TPH1 or TPH2.
- 5-hydroxy-L-tryptophan + H+ => CO2 + serotonin in the cytosol. MAR04545 (EC 4.1.1.28), encoded by DDC. PMID 11513473.
- acetyl-CoA + serotonin => CoA + H+ + N-acetyl-serotonin in the cytosol. MAR04546 (EC 2.3.1.87), encoded by AANAT.
- N-acetyl-serotonin + SAM => H+ + melatonin + SAH in the cytosol. MAR04547 (EC 2.1.1.4), encoded by ASMT.
- 6-hydroxymelatonin + H+ <=> hydroxide + melatonin in the cytosol. MAR04548 (EC 1.14.14.1), encoded by CYP1B1 or CYP1A1 or CYP1A2. PMID 12044950.
- hydroxide + melatonin => melatonin radical in the cytosol. MAR04552, no gene assigned. PMID 12044950. Closed in the default model.
- melatonin + O2 => formyl-N-acetyl-5-methoxykynurenamine in the cytosol. MAR04550 (EC 1.13.11.52), encoded by IDO1 or IDO2. PMID 12044950, 12044950. Closed in the default model.
- H2O + O2 + serotonin => 5-hydroxyindoleacetaldehyde + H+ + H2O2 + NH3 in the cytosol. MAR04558 (EC 1.4.3.4), encoded by MAOB or MAOA.
- 5-hydroxyindoleacetaldehyde + H2O + NAD+ => 5-hydroxyindoleacetate + 2 H+ + NADH in the cytosol. MAR04559 (EC 1.2.1.3), encoded by ALDH3A2 or ALDH2 or ALDH1B1 or ALDH9A1 or ALDH7A1. PMID 8155713, 8605195. Closed in the default model.
- 5-hydroxyindoleacetaldehyde + H2O + O2 => 5-hydroxyindoleacetate + H+ + H2O2 in the cytosol. MAR04560 (EC 1.2.3.1), encoded by AOX1. PMID 11569919, 16143537.
- 5-hydroxyindoleacetaldehyde + H+ + NADPH <=> 5-hydroxytryptophol + NADP+ in the cytosol. MAR04561 (EC 1.1.1.1), encoded by ADHFE1 or ADH6 or ADH1A or ADH7 or ADH1B or ADH5 or ADH4 or ADH1C. PMID 10336614, 10336614, 10336614.
- 5-hydroxytryptophol + SAM => 5-methoxytryptophol + H+ + SAH in the cytosol. MAR04563 (EC 2.1.1.6), encoded by COMT or LRRC51 or TOMT. PMID 7743212, 11821057.
- cyclic-3-hydroxymelatonin + H2O => hydroxide + melatonin radical in the cytosol. MAR04553, no gene assigned. PMID 12044950. Closed in the default model.

Genes: TPH1, TPH2, DDC, AANAT, ASMT, CYP1B1, CYP1A1, CYP1A2, IDO1, IDO2, MAOB, MAOA, ALDH3A2, ALDH2, ALDH1B1, ALDH9A1, ALDH7A1, AOX1, ADHFE1, ADH6, ADH1A, ADH7, ADH1B, ADH5, ADH4, ADH1C, COMT, LRRC51, TOMT

Subsystem: Serotonin and melatonin biosynthesis